Biosynthesis of nucleotide sugars - Kaistella sp. 97-N-M2
KEGG pathway kaq01250
Organism: Kaistella sp. 97-N-M2 (Prokaryotes > Bacteria > Bacteroidota > Kaistella)
Projected from a reference pathway through KEGG orthologs, so not all of it need apply to this organism.
Only part of this genome's gene assignments is listed here.
Class: Pathway map

[dTDP-L-Rha biosynthesis, Glc-1P => dTDP-L-Rha (module M00793, complete in this genome)]
(1) D-Glucose 1-phosphate => dTDP-glucose. Reaction R02328.
(2) dTDP-glucose => dTDP-4-oxo-6-deoxy-D-glucose. dTDP-glucose <=> dTDP-4-oxo-6-deoxy-D-glucose + H2O (R06513, EC 4.2.1.46). Catalysed by dTDP-glucose 4,6-dehydratase: rfbB (L0B70_08065).
(3) dTDP-4-oxo-6-deoxy-D-glucose <=> dTDP-4-dehydro-beta-L-rhamnose (R06514, EC 5.1.3.13). Catalysed by dTDP-4-dehydrorhamnose 3,5-epimerase: rfbC (L0B70_08035), rfbC (L0B70_08060).
(4) dTDP-4-dehydro-beta-L-rhamnose => dTDP-L-rhamnose. dTDP-L-rhamnose + NADP+ <=> dTDP-4-dehydro-beta-L-rhamnose + NADPH + H+ (R02777, EC 1.1.1.133). Catalysed by dTDP-4-dehydrorhamnose reductase: rfbD (L0B70_06825).

[CMP-KDO biosynthesis, ribulose-5P => CMP-KDO (module M00063, complete in this genome)]
(1) D-Ribulose 5-phosphate => D-Arabinose 5-phosphate. Reaction R01530.
(2) D-Arabinose 5-phosphate => 3-Deoxy-D-manno-octulosonate 8-phosphate. 3-Deoxy-D-manno-octulosonate 8-phosphate + Orthophosphate <=> Phosphoenolpyruvate + D-Arabinose 5-phosphate + H2O (R03254, EC 2.5.1.55). Catalysed by 2-dehydro-3-deoxyphosphooctonate aldolase (KDO 8-P synthase): kdsA (L0B70_12680).
(3) 3-Deoxy-D-manno-octulosonate 8-phosphate => 3-Deoxy-D-manno-octulosonate. Reaction R03350.
(4) 3-Deoxy-D-manno-octulosonate => CMP-3-deoxy-D-manno-octulosonate. CTP + 3-Deoxy-D-manno-octulosonate <=> Diphosphate + CMP-3-deoxy-D-manno-octulosonate (R03351, EC 2.7.7.38). Catalysed by 3-deoxy-manno-octulosonate cytidylyltransferase (CMP-KDO synthetase): kdsB (L0B70_00035).

[UDP-Galf biosynthesis, UDP-Glc => UDP-Galf (module M01004, complete in this genome)]
(1) UDP-glucose <=> UDP-alpha-D-galactose (R00291, EC 5.1.3.2). Catalysed by UDP-glucose 4-epimerase: galE (L0B70_09705).
(2) UDP-alpha-D-galactose <=> UDP-alpha-D-galactofuranose (R00505, EC 5.4.99.9). Catalysed by UDP-galactopyranose mutase: glf (L0B70_11115).

[GDP-Man biosynthesis, Fru-6P => GDP-Man (module M01000, complete in this genome)]
(1) D-Fructose 6-phosphate <=> D-Mannose 6-phosphate. D-Mannose 6-phosphate <=> D-Fructose 6-phosphate (R00772, EC 5.3.1.8). Catalysed by mannose-6-phosphate isomerase: L0B70_03000.
(2) D-Mannose 6-phosphate <=> D-Mannose 1-phosphate (R01818, EC 5.4.2.8). Catalysed by phosphomannomutase: glmM (L0B70_05475).
(3) D-Mannose 1-phosphate => GDP-mannose. Reaction R00885.

[Further reactions]
  UDP-N-acetyl-alpha-D-glucosamine => UDP-N-acetyl-3-(1-carboxyvinyl)-D-glucosamine. Phosphoenolpyruvate + UDP-N-acetyl-alpha-D-glucosamine <=> UDP-N-acetyl-3-(1-carboxyvinyl)-D-glucosamine + Orthophosphate (R00660, EC 2.5.1.7). Catalysed by UDP-N-acetylglucosamine 1-carboxyvinyltransferase: murA (L0B70_02075).
  UDP-N-acetyl-3-(1-carboxyvinyl)-D-glucosamine => UDP-N-acetylmuramate. UDP-N-acetylmuramate + NAD+ <=> UDP-N-acetyl-3-(1-carboxyvinyl)-D-glucosamine + NADH + H+ (R03191, EC 1.3.1.98). Catalysed by UDP-N-acetylmuramate dehydrogenase: murB (L0B70_03145).
  UDP-N-acetyl-3-(1-carboxyvinyl)-D-glucosamine => UDP-N-acetylmuramate. UDP-N-acetylmuramate + NADP+ <=> UDP-N-acetyl-3-(1-carboxyvinyl)-D-glucosamine + NADPH + H+ (R03192, EC 1.3.1.98). Catalysed by UDP-N-acetylmuramate dehydrogenase: murB.
  1,6-Anhydro-N-acetyl-beta-muramate => N-Acetylmuramic acid 6-phosphate. ATP + 1,6-Anhydro-N-acetyl-beta-muramate + H2O <=> ADP + N-Acetylmuramic acid 6-phosphate (R12755, EC 2.7.1.170). Catalysed by anhydro-N-acetylmuramic acid kinase: L0B70_12700.
  alpha-D-Glucose => alpha-D-Glucose 6-phosphate. ATP + alpha-D-Glucose <=> ADP + alpha-D-Glucose 6-phosphate (R01786, EC 2.7.1.2). Catalysed by glucokinase: L0B70_04410; glucokinase: L0B70_05250.
  alpha-D-Glucose 6-phosphate <=> D-Fructose 6-phosphate (R13199, EC 5.3.1.9). Catalysed by glucose-6-phosphate isomerase: pgi (L0B70_06420).
  UDP-L-arabinose <=> UDP-L-arabinofuranose (R09009, EC 5.4.99.9). Catalysed by UDP-galactopyranose mutase: glf.

[Modules complete in this genome]
  CMP-KDO biosynthesis, ribulose-5P => CMP-KDO (M00063)
  dTDP-L-Rha biosynthesis, Glc-1P => dTDP-L-Rha (M00793)
  UDP-Galf biosynthesis, UDP-Glc => UDP-Galf (M01004)
  GDP-Man biosynthesis, Fru-6P => GDP-Man (M01000)
